The Consensus Genome-Scale Metabolic Model of Yeast (hongzhonglu/digital_cell_course), a genome-scale metabolic model of Saccharomyces cerevisiae S288C: subsystems with one or two reactions

Transport [e, ce]
- zymosterol [extracellular] <-> zymosterol [cell envelope]. zymosterol transport, encoded by PDR11 or AUS1. PMID 12077145.

Ascospore biosynthesis
- H+ + NADPH + trans-2,trans-4-dodecadienoyl-CoA -> NADP(+) + trans-dodec-3-enoyl-CoA in the peroxisome. 2,4-dienoyl-CoA reductase (trans-2,trans-4-dodecadienoyl-CoA) (EC 1.3.1.34), encoded by SPS19. PMID 12697341.
- H+ + NADPH + trans-2,trans-4-tetradecadienoyl-CoA -> NADP(+) + trans-tetradec-3-enoyl-CoA in the peroxisome. 2,4-dienoyl-CoA reductase (trans-2,trans-4-tetradecadienoyl-CoA) (EC 1.3.1.34), encoded by SPS19. PMID 12697341.

Superoxide metabolism
- 2 H+ + 2 superoxide -> hydrogen peroxide + oxygen in the mitochondrion. superoxide:superoxide oxidoreductase (EC 1.15.1.1), encoded by SOD2. added after new annotation (PR #142) | rxnDirection curated (PR #227)
- 2 H+ + 2 superoxide -> hydrogen peroxide + oxygen in the cytoplasm. superoxide:superoxide oxidoreductase (EC 1.15.1.1), encoded by SOD1. added after new annotation (PR #142) | rxnDirection curated (PR #227)

Transport [m, v]
- Zn(2+) [mitochondrion] <-> Zn(2+) [vacuole]. Zinc transporter YKE4, encoded by ZRC1 or COT1. added after new annotation (PR #142)

Other
- NADP(+) + (S)-benzoin <-> H+ + NADPH + benzil in the cytoplasm. Benzil reductase ((S)-benzoin forming) IRC24 (EC 1.1.1.320) (Increased recombination centers protein 24), encoded by IRC24. added after new annotation (PR #142)
- H2O + Benzamide <-> ammonium + Benzoate in the cytoplasm. Acylamide aminohydrolase (EC 3.5.1.4), encoded by AMD2. added after new annotation (PR #142)

Threonylcarbamoyladenosine metabolism
- ATP + bicarbonate + L-threonine -> diphosphate + H2O + L-Threonylcarbamoyladenylate in the cytoplasm. ATP:L-threonyl,bicarbonate adenylyltransferase (EC 2.7.7.87), encoded by SUA5. added after new annotation (PR #142)

Peptidyl-diphthamide biosynthetic process
- ammonium + ATP + Peptide diphthine -> AMP + diphosphate + H+ + Peptide diphthamide in the cytoplasm. diphthine:ammonia ligase (AMP-forming) (EC 6.3.1.14), encoded by DPH6. added after new annotation (PR #142)

DNA repair
- H2O + 8-oxo-dGTP -> diphosphate + H+ + 8-oxo-dGMP in the peroxisome. 8-oxo-dGTP diphosphohydrolase (EC 3.6.1.55), encoded by PCD1. added after new annotation (PR #142) | model.S(608,3642) curated (PR #222) | rxnDirection curated (PR #227)

Ascorbate and aldarate metabolism
- 2 H2O + NAD + D-Glucuronolactone -> 3 H+ + NADH + D-Glucarate in the cytoplasm. D-Glucuronolactone:NAD+ oxidoreductase (EC 1.2.1.3), encoded by HFD1. added after new annotation (PR #142) | rxnDirection curated (PR #227)
- H2O + NAD + 4-Trimethylammoniobutanal <-> 2 H+ + NADH + 4-Trimethylammoniobutanoate in the cytoplasm. 4-Trimethylammoniobutanal:NAD+ 1-oxidoreductase; 4-Trimethylammoniobutanal:NAD+ oxidoreductase (EC 1.2.1.3), encoded by HFD1. added after new annotation (PR #142) | model.S(601,3658) curated (PR #222)

Insect hormone biosynthesis
- H2O + NAD + 2-trans,6-trans-Farnesal <-> 2 H+ + NADH + Farnesoic acid in the cytoplasm. farnesal:NAD+ oxidoreductase (EC 1.2.1.3), encoded by HFD1. added after new annotation (PR #142) | model.S(601,3668) curated (PR #222)

Taurine and hypotaurine metabolism
- H2O + cysteamine S-phosphate -> phosphate + cysteamine in the cytoplasm. alkaline phosphatase (EC 3.1.3.-), no gene assigned. added after the Biolog update (PR #149); rhea:37251;cysteamine S-phosphate_P Source
- oxygen + cysteamine -> H+ + hypotaurine in the cytoplasm. Cysteamine:oxygen oxidoreductase (EC 1.13.11.19), no gene assigned. added after the Biolog update (PR #149); rhea:14409;cysteamine S-phosphate_P Source